Glyoxylate Metabolism in Bordetella genomosp 13 AU7206
Subsystem of EMBL GEMs Bordetella genomosp 13 AU7206, a genome-scale metabolic model of Bordetella genomosp 13 AU7206. It holds 3 reactions and 4 genes.
The model file names no subsystems; reactions are grouped by the subsystem or pathway that their identifiers have in BiGG, VMH, KEGG or MetaCyc, so a group may be only a fragment of its pathway.

- ATP + (R)-Glycerate => 3-Phospho-D-glycerate + ADP + H+ in the cytosol. Glycerate kinase (EC 2.7.1.31), encoded by WP_086080022.1.
- Glyoxylate + H+ + NADH => Glycolate + NAD+ in the cytosol. Glycolate dehydrogenase (NAD) (EC 1.1.1.79), encoded by WP_086080489.1 or WP_086080682.1 or WP_086081120.1.
- Glyoxylate + H+ + NADPH => Glycolate + NADP+ in the cytosol. Glycolate dehydrogenase (NADP) (EC 1.1.1.79), encoded by WP_086080489.1 or WP_086081120.1.